A KEGG organism pathway
Organism: Bergeyella cardium (Prokaryotes > Bacteria > Bacteroidota > Bergeyella)
The steps and any description are KEGG's general ones. This genome's genes are matched to them by orthology.

## Reaction sequence 1
(1) D-Ribulose 5-phosphate => D-Arabinose 5-phosphate. D-Arabinose 5-phosphate <=> D-Ribulose 5-phosphate (R01530, EC 5.3.1.13). Catalysed by arabinose-5-phosphate isomerase: DBX24_09075.
(2) D-Arabinose 5-phosphate => 3-Deoxy-D-manno-octulosonate 8-phosphate. 3-Deoxy-D-manno-octulosonate 8-phosphate + Orthophosphate <=> Phosphoenolpyruvate + D-Arabinose 5-phosphate + H2O (R03254, EC 2.5.1.55). Catalysed by 2-dehydro-3-deoxyphosphooctonate aldolase (KDO 8-P synthase): kdsA (DBX24_05415).
(3) 3-Deoxy-D-manno-octulosonate 8-phosphate => 3-Deoxy-D-manno-octulosonate. 3-Deoxy-D-manno-octulosonate 8-phosphate + H2O <=> 3-Deoxy-D-manno-octulosonate + Orthophosphate (R03350, EC 3.1.3.45). Catalysed by 3-deoxy-D-manno-octulosonate 8-phosphate phosphatase (KDO 8-P phosphatase): DBX24_03965.
(4) 3-Deoxy-D-manno-octulosonate => CMP-3-deoxy-D-manno-octulosonate. CTP + 3-Deoxy-D-manno-octulosonate <=> Diphosphate + CMP-3-deoxy-D-manno-octulosonate (R03351, EC 2.7.7.38). Catalysed by 3-deoxy-manno-octulosonate cytidylyltransferase (CMP-KDO synthetase): kdsB (DBX24_08490).

## Reaction sequence 2
(1) D-Glucose 1-phosphate => dTDP-glucose. dTTP + D-Glucose 1-phosphate <=> Diphosphate + dTDP-glucose (R02328, EC 2.7.7.24). Catalysed by glucose-1-phosphate thymidylyltransferase: DBX24_06350, rfbA (DBX24_06505).
(2) dTDP-glucose => dTDP-4-oxo-6-deoxy-D-glucose. dTDP-glucose <=> dTDP-4-oxo-6-deoxy-D-glucose + H2O (R06513, EC 4.2.1.46). Catalysed by dTDP-glucose 4,6-dehydratase: rfbB (DBX24_06500).
(3) dTDP-4-oxo-6-deoxy-D-glucose <=> dTDP-4-dehydro-beta-L-rhamnose (R06514, EC 5.1.3.13). Catalysed by dTDP-4-dehydrorhamnose 3,5-epimerase: rfbC (DBX24_06495).
(4) dTDP-4-dehydro-beta-L-rhamnose => dTDP-L-rhamnose. dTDP-L-rhamnose + NADP+ <=> dTDP-4-dehydro-beta-L-rhamnose + NADPH + H+ (R02777, EC 1.1.1.133). Catalysed by dTDP-4-dehydrorhamnose reductase: rfbD (DBX24_03335).

## Reaction sequence 3
(1) UDP-N-acetyl-alpha-D-glucosamine => UDP-N-acetyl-2-amino-2-deoxy-D-glucuronate. UDP-N-acetyl-alpha-D-glucosamine + 2 NAD+ + H2O <=> UDP-N-acetyl-2-amino-2-deoxy-D-glucuronate + 2 NADH + 2 H+ (R00421, EC 1.1.1.136). Catalysed by UDP-N-acetyl-D-glucosamine/UDP-N-acetyl-D-galactosamine dehydrogenase: DBX24_08135.
(2) UDP-N-acetyl-2-amino-2-deoxy-D-glucuronate <=> UDP-N-acetyl-D-galactosaminuronic acid (R08706, EC 5.1.3.45). Catalysed by UDP-N-acetylglucosamine/UDP-N-acetyl-alpha-D-glucosaminouronate 4-epimerase: DBX24_08130.
(3) From the substrate of step 1: UDP-N-acetyl-alpha-D-glucosamine <=> UDP-N-acetyl-D-galactosamine (R00418, EC 5.1.3.7). Catalysed by UDP-N-acetylglucosamine/UDP-N-acetyl-alpha-D-glucosaminouronate 4-epimerase: DBX24_08130.
(4) UDP-N-acetyl-D-galactosamine => UDP-N-acetyl-D-galactosaminuronic acid. UDP-N-acetyl-D-galactosamine + 2 NAD+ + H2O <=> UDP-N-acetyl-D-galactosaminuronic acid + 2 NADH + 2 H+ (R06894, EC 1.1.1.-). Catalysed by UDP-N-acetyl-D-glucosamine/UDP-N-acetyl-D-galactosamine dehydrogenase: DBX24_08135.

## Reaction sequence 4
(1) D-Fructose 6-phosphate <=> D-Mannose 6-phosphate. D-Mannose 6-phosphate <=> D-Fructose 6-phosphate (R00772, EC 5.3.1.8). Catalysed by mannose-6-phosphate isomerase: DBX24_07265.
(2) D-Mannose 6-phosphate <=> D-Mannose 1-phosphate (R01818, EC 5.4.2.8). Catalysed by phosphomannomutase: glmM (DBX24_03725).
(3) D-Mannose 1-phosphate => GDP-mannose. GTP + D-Mannose 1-phosphate <=> Diphosphate + GDP-mannose (R00885, EC 2.7.7.13). Catalysed by mannose-1-phosphate guanylyltransferase: DBX24_01975.

## Reaction sequence 5
(1) UDP-glucose => UDP-glucuronate. UDP-glucose + H2O + 2 NAD+ <=> UDP-glucuronate + 2 NADH + 2 H+ (R00286, EC 1.1.1.22). Catalysed by UDPglucose 6-dehydrogenase: DBX24_07380.
(2) UDP-glucuronate <=> UDP-D-galacturonate (R01385, EC 5.1.3.6). Catalysed by UDP-glucuronate 4-epimerase: DBX24_06275.

## Reaction sequence 6 (genes listed for only part of it)
(1) D-Fructose 6-phosphate => D-Glucosamine 6-phosphate. L-Glutamine + D-Fructose 6-phosphate <=> L-Glutamate + D-Glucosamine 6-phosphate (R00768, EC 2.6.1.16). Catalysed by glutamine---fructose-6-phosphate transaminase (isomerizing): glmS (DBX24_01030).
(2) D-Glucosamine 6-phosphate => alpha-D-Glucosamine 1-phosphate. Reaction R02060. No gene is listed for this step.
(3) alpha-D-Glucosamine 1-phosphate => N-Acetyl-alpha-D-glucosamine 1-phosphate. Reaction R05332. No gene is listed for this step.
(4) N-Acetyl-alpha-D-glucosamine 1-phosphate => UDP-N-acetyl-alpha-D-glucosamine. Reaction R00416. No gene is listed for this step.
(5) UDP-N-acetyl-alpha-D-glucosamine => UDP-N-acetyl-3-(1-carboxyvinyl)-D-glucosamine. Phosphoenolpyruvate + UDP-N-acetyl-alpha-D-glucosamine <=> UDP-N-acetyl-3-(1-carboxyvinyl)-D-glucosamine + Orthophosphate (R00660, EC 2.5.1.7). Catalysed by UDP-N-acetylglucosamine 1-carboxyvinyltransferase: murA (DBX24_07375).
(6) UDP-N-acetyl-3-(1-carboxyvinyl)-D-glucosamine => UDP-N-acetylmuramate. UDP-N-acetylmuramate + NAD+ <=> UDP-N-acetyl-3-(1-carboxyvinyl)-D-glucosamine + NADH + H+ (R03191, EC 1.3.1.98). Catalysed by UDP-N-acetylmuramate dehydrogenase: murB (DBX24_06605). Alternatively: UDP-N-acetylmuramate + NADP+ <=> UDP-N-acetyl-3-(1-carboxyvinyl)-D-glucosamine + NADPH + H+ (R03192, EC 1.3.1.98). Catalysed by UDP-N-acetylmuramate dehydrogenase: murB.

## Reaction sequence 7 (genes listed for only part of it)
(1) alpha-D-Glucose => alpha-D-Glucose 6-phosphate. ATP + alpha-D-Glucose <=> ADP + alpha-D-Glucose 6-phosphate (R01786, EC 2.7.1.2). Catalysed by glucokinase: DBX24_00835.
(2) alpha-D-Glucose 6-phosphate => D-Glucose 1-phosphate. D-Glucose 1-phosphate <=> alpha-D-Glucose 6-phosphate (R00959, EC 5.4.2.2). Catalysed by phosphoglucomutase: DBX24_09225.
(3) D-Glucose 1-phosphate => UDP-glucose. Reaction R00289. No gene is listed for this step.

## Reaction sequence 8 (genes listed for only part of it)
(1) 1,6-Anhydro-N-acetyl-beta-muramate => N-Acetylmuramic acid 6-phosphate. Reaction R12755. No gene is listed for this step.
(2) N-Acetylmuramic acid 6-phosphate => N-Acetylmuramate. Reaction R11785. No gene is listed for this step.
(3) N-Acetylmuramate => N-Acetylmuramic acid alpha-1-phosphate. N-Acetylmuramate + ATP <=> N-Acetylmuramic acid alpha-1-phosphate + ADP (R11024, EC 2.7.1.221). Catalysed by N-acetylmuramate 1-kinase: DBX24_04785.
(4) N-Acetylmuramic acid alpha-1-phosphate => UDP-N-acetylmuramate. N-Acetylmuramic acid alpha-1-phosphate + UTP <=> UDP-N-acetylmuramate + Diphosphate (R11025, EC 2.7.7.99). Catalysed by N-acetyl-alpha-D-muramate 1-phosphate uridylyltransferase: DBX24_04795.

## Further reactions
  UDP-2-acetamido-2-deoxy-alpha-D-ribo-hex-3-uluronate => UDP-2-acetamido-3-amino-2,3-dideoxy-alpha-D-glucuronate. UDP-2-acetamido-2-deoxy-alpha-D-ribo-hex-3-uluronate + L-Glutamate <=> UDP-2-acetamido-3-amino-2,3-dideoxy-alpha-D-glucuronate + 2-Oxoglutarate (R10141, EC 2.6.1.98). Catalysed by UDP-2-acetamido-2-deoxy-ribo-hexuluronate aminotransferase: DBX24_00170.
  UDP-glucose <=> UDP-alpha-D-galactose (R00291, EC 5.1.3.2). Catalysed by UDP-glucose 4-epimerase: galE (DBX24_00175).
  dTDP-6-deoxy-beta-L-talose <=> dTDP-L-rhamnose (R10279, EC 5.1.3.25). Catalysed by dTDP-L-rhamnose 4-epimerase: DBX24_01520.
  alpha-D-Glucose 6-phosphate <=> D-Fructose 6-phosphate (R13199, EC 5.3.1.9). Catalysed by glucose-6-phosphate isomerase: DBX24_03060.
  N-Acetyl-D-glucosamine => N-Acetyl-alpha-D-glucosamine 1-phosphate. N-Acetyl-D-glucosamine + ATP <=> N-Acetyl-alpha-D-glucosamine 1-phosphate + ADP (R08968, EC 2.7.1.162, 2.7.1.-). Catalysed by N-acetylmuramate 1-kinase: DBX24_04785.

Name of this pathway: Biosynthesis of nucleotide sugars - Bergeyella cardium
KEGG pathway bcad01250
Class: Pathway map

## Modules complete in this genome
  CMP-KDO biosynthesis, ribulose-5P => CMP-KDO (M00063)
  dTDP-L-Rha biosynthesis, Glc-1P => dTDP-L-Rha (M00793)
  UDP-GalNAcA biosynthesis, UDP-GlcNAc => UDP-GalNAcA (M01036)
  UDP-GlcA/GalA biosynthesis, UDP-Glc => UDP-GlcA => UDP-GalA (M00999)
  GDP-Man biosynthesis, Fru-6P => GDP-Man (M01000)
